Shewanella_baltica_S32_bc27_testmultiplegenomes (TheMEMOLab/SalmonMicrobialGenomeAtlas_SMGA): Histidine metabolism
Organism: Shewanella baltica
15 reactions and 16 genes.
The model file names no subsystems; reactions are grouped by the subsystem or pathway that their identifiers have in BiGG, VMH, KEGG or MetaCyc, so a group may be only a fragment of its pathway.

1. 1 5 phospho D ribosyl ATP diphosphate phospho alpha D ribosyl transferase, EC 2.4.2.17
   ATP + 5-Phospho-alpha-D-ribose 1-diphosphate -> H+ + Diphosphate + 1-(5-Phosphoribosyl)-ATP  (cytosol)
   Genes: Shewanella_baltica_S32_bc27__testmultiplegenomes.RAST.CDS.2521

2. Phosphoribosyl ATP pyrophosphohydrolase, EC 3.6.1.31
   H2O + 1-(5-Phosphoribosyl)-ATP -> 2 H+ + Diphosphate + 1-(5-Phosphoribosyl)-AMP  (cytosol)
   Genes: Shewanella_baltica_S32_bc27__testmultiplegenomes.RAST.CDS.2528

3. 1 5 phospho D ribosyl AMP 1 6 hydrolase, EC 3.5.4.19
   H2O + 1-(5-Phosphoribosyl)-AMP <-> 1-(5-Phosphoribosyl)-5-[(5-phosphoribosylamino)methylideneamino]imidazole-4-carboxamide  (cytosol)
   Genes: Shewanella_baltica_S32_bc27__testmultiplegenomes.RAST.CDS.2528

4. N 5 Phospho D ribosylformimino 5 amino 1 5 phospho D ribosyl 4 imidazolecarboxamide ketol isomerase, EC 5.3.1.16
   H+ + 1-(5-Phosphoribosyl)-5-[(5-phosphoribosylamino)methylideneamino]imidazole-4-carboxamide <-> 5-[(5-phospho-1-deoxyribulos-1-ylamino)methylideneamino]-1-(5-phosphoribosyl)imidazole-4-carboxamide  (cytosol)
   Genes: Shewanella_baltica_S32_bc27__testmultiplegenomes.RAST.CDS.2526

5. R04558, EC 2.4.2.-, 4.1.3.-, 4.3.2.10
   L-Glutamine + 5-[(5-phospho-1-deoxyribulos-1-ylamino)methylideneamino]-1-(5-phosphoribosyl)imidazole-4-carboxamide -> 2 H+ + L-Glutamate + D-erythro-1-(Imidazol-4-yl)glycerol 3-phosphate + 5-Amino-1-(5-Phospho-D-ribosyl)imidazole-4-carboxamide  (cytosol)
   Genes: Shewanella_baltica_S32_bc27__testmultiplegenomes.RAST.CDS.2525 or Shewanella_baltica_S32_bc27__testmultiplegenomes.RAST.CDS.2527

6. D erythro 1 Imidazol 4 ylglycerol 3 phosphate hydro lyase, EC 4.2.1.19
   D-erythro-1-(Imidazol-4-yl)glycerol 3-phosphate -> H2O + 3-(Imidazol-4-yl)-2-oxopropyl phosphate  (cytosol)
   Genes: Shewanella_baltica_S32_bc27__testmultiplegenomes.RAST.CDS.2524

7. 5 Amino 2 oxopentanoate 2 oxoglutarate aminotransferase, EC 2.6.1.9
   2-Oxoglutarate + L-Histidinol phosphate <-> L-Glutamate + 3-(Imidazol-4-yl)-2-oxopropyl phosphate  (cytosol)
   Genes: Shewanella_baltica_S32_bc27__testmultiplegenomes.RAST.CDS.2523

8. N Formimino L glutamate formiminohydrolase, EC 3.5.3.8
   L-Glutamate + Formamide -> H2O + N-Formimidoyl-L-glutamate  (cytosol)
   Genes: Shewanella_baltica_S32_bc27__testmultiplegenomes.RAST.CDS.4005

9. 4 imidazolone 5 propanoate amidohydrolase, EC 3.5.2.7
   H2O + H+ + 4-Imidazolone-5-propanoate -> N-Formimidoyl-L-glutamate  (cytosol)
   Genes: Shewanella_baltica_S32_bc27__testmultiplegenomes.RAST.CDS.104

10. 4 5 Dihydro 4 oxo 5 imidazolepropanoate hydro lyase, EC 4.2.1.49
   H+ + 4-Imidazolone-5-propanoate <-> H2O + Urocanate  (cytosol)
   Genes: Shewanella_baltica_S32_bc27__testmultiplegenomes.RAST.CDS.106

11. L Histidinol phosphate phosphohydrolase, EC 3.1.3.15
   H2O + L-Histidinol phosphate -> Phosphate + L-Histidinol  (cytosol)
   Genes: Shewanella_baltica_S32_bc27__testmultiplegenomes.RAST.CDS.2524

12. L Histidinol NAD plus oxidoreductase, EC 1.1.1.23
   NAD+ + L-Histidinol <-> H+ + NADH + histl_L  (cytosol)
   Genes: Shewanella_baltica_S32_bc27__testmultiplegenomes.RAST.CDS.2522

13. L histidinal NAD plus oxidoreductase, EC 1.1.1.23
   H2O + NAD+ + histl_L -> 2 H+ + NADH + L-Histidine  (cytosol)
   Genes: Shewanella_baltica_S32_bc27__testmultiplegenomes.RAST.CDS.2522

14. L histidine ammonia lyase urocanate forming, EC 4.3.1.3
   L-Histidine -> Ammonium + Urocanate  (cytosol)
   Genes: Shewanella_baltica_S32_bc27__testmultiplegenomes.RAST.CDS.2855 or Shewanella_baltica_S32_bc27__testmultiplegenomes.RAST.CDS.2854 or Shewanella_baltica_S32_bc27__testmultiplegenomes.RAST.CDS.107

15. Imidazole acetaldehyde NAD plus oxidoreductase, EC 1.2.1.3
   H2O + NAD+ + Imidazole-4-acetaldehyde -> 2 H+ + NADH + Imidazole-4-acetate  (cytosol)
   Genes: Shewanella_baltica_S32_bc27__testmultiplegenomes.RAST.CDS.1001 or Shewanella_baltica_S32_bc27__testmultiplegenomes.RAST.CDS.265